Amino acids and related molecules in an organism or community that the file does not name
Subsystem of SRR9275276.asm1 (Gibbons-Lab/2021_microbiome_course_data), a genome-scale metabolic model of an organism or community that the file does not name. It holds 17 reactions and 13 genes.
The model file names no subsystems; reactions are grouped by the subsystem or pathway that their identifiers have in BiGG, VMH, KEGG or MetaCyc, so a group may be only a fragment of its pathway.

1. Tetrahydrodipicolinate acetyltransferase, EC 2.3.1.-, 2.3.1.89
   Acetyl-CoA + H2O + 2,3,4,5-Tetrahydrodipicolinate <=> N Acetyl L 2 amino 6 oxopimelate + CoA  (cytosol)

2. Acetyl L L diaminopimelate aminotransferase
   N Acetyl L 2 amino 6 oxopimelate + L-Glutamate => N6 Acetyl LL 2 6 diaminopimelate + 2-Oxoglutarate  (cytosol)
   Genes: k141_5_12

3. N6 acetyl LL 2 6 diaminoheptanedioate amidohydrolase
   N6 Acetyl LL 2 6 diaminopimelate + H2O <=> LL-2,6-Diaminoheptanedioate + Acetate  (cytosol)

4. Histidinol phosphate transaminase, EC 2.6.1.9
   L-Glutamate + 3-(Imidazol-4-yl)-2-oxopropyl phosphate <=> 2-Oxoglutarate + L-Histidinol phosphate  (cytosol)
   Genes: k141_23_74

5. Dihydroxy acid dehydratase  2 3 dihydroxy 3 methylpentanoate
   (R)-2,3-Dihydroxy-3-methylpentanoate => R 2 Oxo 3 methylpentanoate + H2O  (cytosol)
   Genes: k141_33_113

6. Isoleucine dehydrogenase, EC 1.4.1.20, 1.4.1.9
   H2O + L-Isoleucine + NAD+ <=> R 2 Oxo 3 methylpentanoate + H+ + NADH + Ammonium  (cytosol)

7. Imidazole glycerol 3 phosphate synthase, EC 2.4.2.-, 4.1.3.-
   L-Glutamine + 5-[(5-phospho-1-deoxyribulos-1-ylamino)methylideneamino]-1-(5-phosphoribosyl)imidazole-4-carboxamide => 5-Amino-1-(5-Phospho-D-ribosyl)imidazole-4-carboxamide + D-erythro-1-(Imidazol-4-yl)glycerol 3-phosphate + L-Glutamate + H+  (cytosol)
   Genes: k141_63_38 or (k141_63_38 and k141_63_40)

8. Imidazoleglycerol phosphate dehydratase, EC 4.2.1.19
   D-erythro-1-(Imidazol-4-yl)glycerol 3-phosphate => H2O + 3-(Imidazol-4-yl)-2-oxopropyl phosphate  (cytosol)
   Genes: k141_23_73

9. Imidazolonepropionase, EC 3.5.2.7
   4-Imidazolone-5-propanoate + H2O => N-Formimidoyl-L-glutamate  (cytosol)
   Genes: k141_43_72

10. L amino acid ligase  L glycine L glycine
   ATP + 2 Glycine => ADP + Glycylglycine + H+ + Phosphate  (cytosol)
   Genes: k141_64_211

11. L methionine R oxide reductase  trdrd
   L methionine R oxide + Reduced thioredoxin => H2O + L-Methionine + Oxidized thioredoxin  (cytosol)

12. L methionine S oxide reductase  trdrd, EC 1.8.4.13, 1.8.4.14
   L Methionine S oxide + Reduced thioredoxin => H2O + L-Methionine + Oxidized thioredoxin  (cytosol)
   Genes: k141_33_137

13. Phosphoribosyl AMP cyclohydrolase, EC 3.5.4.19
   H2O + 1-(5-Phosphoribosyl)-AMP => 1-(5-Phosphoribosyl)-5-[(5-phosphoribosylamino)methylideneamino]imidazole-4-carboxamide  (cytosol)
   Genes: k141_63_37

14. Sulfinoalanine decarboxylase, EC 4.1.1.15, 4.1.1.29
   L-Cysteate + H+ => CO2 + Taurine  (cytosol)

15. O succinylhomoserine lyase  methanethiol, EC 4.2.99.9
   Methanethiol + O-Succinyl-L-homoserine => H+ + L-Methionine + Succinate  (cytosol)
   Genes: k141_33_21

16. Tryptophanase  L cysteine, EC 4.4.1.1, 4.4.1.28, 4.4.1.8
   L-Cysteine + H2O => Hydrogen sulfide + Ammonium + Pyruvate  (cytosol)
   Genes: k141_89_182

17. 2 keto 4 methylthiobutyrate transamination
   2-keto-4-methylthiobutyrate + L-Aspartate => L-Methionine + Oxaloacetate  (cytosol)
   Genes: k141_38_20

Genes: k141_5_12, k141_33_113, k141_23_74, k141_63_38, k141_63_40, k141_23_73, k141_43_72, k141_64_211, k141_33_137, k141_63_37, k141_33_21, k141_89_182, k141_38_20